beta-Alanine metabolism in uncultured Bacteroides sp.
Subsystem of 162156.0 (lanl/friendlyNets), a genome-scale metabolic model of uncultured Bacteroides sp.. It holds 3 reactions and 4 genes.
The model file names no subsystems; reactions are grouped by the subsystem or pathway that their identifiers have in BiGG, VMH, KEGG or MetaCyc, so a group may be only a fragment of its pathway.

- L-Aspartate + H+ → beta-Alanine + CO2 in the cytosol. L-aspartate 1-carboxy-lyase (beta-alanine-forming) (EC 4.1.1.11, 4.1.1.15), encoded by SCJ62772.1.
- NADH + 2 H+ + beta-Alanine ⇌ 3-Aminopropanal + H2O + NAD in the cytosol. 3-aminopropanal:NAD+ oxidoreductase (EC 1.2.1.-, 1.2.1.19, 1.2.1.3), encoded by SCI89344.1 or SCI50540.1.
- ATP + beta-Alanine + Pantoate → PPi + AMP + 2 H+ + PAN in the cytosol. (R)-Pantoate:beta-alanine ligase (AMP-forming) (EC 6.3.2.1), encoded by SCJ62812.1.